A KEGG organism pathway
Organism: Helicobacter mastomyrinus (Prokaryotes > Bacteria > Campylobacterota > Helicobacter)
Derived from the reference map by orthology, which does not show that the pathway is active here.
Only part of this genome's gene assignments is listed here.

Reaction sequence 1 (genes listed for only part of it):
1) Acetyl-[acyl-carrier protein] + Malonyl-[acyl-carrier protein] => Acetoacetyl-[acp]. Reaction R04355.
2) Acetoacetyl-[acp] => (3R)-3-Hydroxybutanoyl-[acyl-carrier protein]. Reaction R04533.
3) (3R)-3-Hydroxybutanoyl-[acyl-carrier protein] => But-2-enoyl-[acyl-carrier protein]. (3R)-3-Hydroxybutanoyl-[acyl-carrier protein] <=> But-2-enoyl-[acyl-carrier protein] + H2O (R04428, EC 4.2.1.59). Catalysed by 3-hydroxyacyl-[acyl-carrier-protein] dehydratase: fabZ (V3I05_05135).
4) But-2-enoyl-[acyl-carrier protein] => Butyryl-[acp]. Butyryl-[acp] + NAD+ <=> But-2-enoyl-[acyl-carrier protein] + NADH + H+ (R04429, EC 1.3.1.9). Catalysed by enoyl-[acyl-carrier protein] reductase I: fabI (V3I05_05210). Alternatively: Butyryl-[acp] + NADP+ <=> But-2-enoyl-[acyl-carrier protein] + NADPH + H+ (R04430, EC 1.3.1.10). Catalysed by enoyl-[acyl-carrier protein] reductase I: fabI.
5) Butyryl-[acp] + Malonyl-[acyl-carrier protein] => 3-Oxohexanoyl-[acp]. Reaction R04952.
6) 3-Oxohexanoyl-[acp] => (3R)-3-Hydroxyhexanoyl-[acyl-carrier protein]. Reaction R04953.
7) (3R)-3-Hydroxyhexanoyl-[acyl-carrier protein] => trans-Hex-2-enoyl-[acp]. (3R)-3-Hydroxyhexanoyl-[acyl-carrier protein] <=> trans-Hex-2-enoyl-[acp] + H2O (R04954, EC 4.2.1.59). Catalysed by 3-hydroxyacyl-[acyl-carrier-protein] dehydratase: fabZ.
8) trans-Hex-2-enoyl-[acp] => Hexanoyl-[acp]. Hexanoyl-[acp] + NAD+ <=> trans-Hex-2-enoyl-[acp] + NADH + H+ (R04955, EC 1.3.1.9). Catalysed by enoyl-[acyl-carrier protein] reductase I: fabI. Alternatively: Hexanoyl-[acp] + NADP+ <=> trans-Hex-2-enoyl-[acp] + NADPH + H+ (R04956, EC 1.3.1.10). Catalysed by enoyl-[acyl-carrier protein] reductase I: fabI.
9) Hexanoyl-[acp] + Malonyl-[acyl-carrier protein] => 3-Oxooctanoyl-[acp]. Reaction R04957.
10) 3-Oxooctanoyl-[acp] => (3R)-3-Hydroxyoctanoyl-[acyl-carrier protein]. Reaction R04536.
11) (3R)-3-Hydroxyoctanoyl-[acyl-carrier protein] => trans-Oct-2-enoyl-[acp]. (3R)-3-Hydroxyoctanoyl-[acyl-carrier protein] <=> trans-Oct-2-enoyl-[acp] + H2O (R04537, EC 4.2.1.59). Catalysed by 3-hydroxyacyl-[acyl-carrier-protein] dehydratase: fabZ.
12) trans-Oct-2-enoyl-[acp] => Octanoyl-[acp]. Octanoyl-[acp] + NAD+ <=> trans-Oct-2-enoyl-[acp] + NADH + H+ (R04958, EC 1.3.1.9). Catalysed by enoyl-[acyl-carrier protein] reductase I: fabI. Alternatively: Octanoyl-[acp] + NADP+ <=> trans-Oct-2-enoyl-[acp] + NADPH + H+ (R04959, EC 1.3.1.10). Catalysed by enoyl-[acyl-carrier protein] reductase I: fabI.
13) Octanoyl-[acp] + Malonyl-[acyl-carrier protein] => 3-Oxodecanoyl-[acp]. Reaction R04960.
14) 3-Oxodecanoyl-[acp] => (3R)-3-Hydroxydecanoyl-[acyl-carrier protein]. Reaction R04534.
15) (3R)-3-Hydroxydecanoyl-[acyl-carrier protein] => trans-Dec-2-enoyl-[acp]. (3R)-3-Hydroxydecanoyl-[acyl-carrier protein] <=> trans-Dec-2-enoyl-[acp] + H2O (R04535, EC 4.2.1.59). Catalysed by 3-hydroxyacyl-[acyl-carrier-protein] dehydratase: fabZ.
16) trans-Dec-2-enoyl-[acp] => Decanoyl-[acp]. Decanoyl-[acp] + NAD+ <=> trans-Dec-2-enoyl-[acp] + NADH + H+ (R04961, EC 1.3.1.9). Catalysed by enoyl-[acyl-carrier protein] reductase I: fabI. Alternatively: Decanoyl-[acp] + NADP+ <=> trans-Dec-2-enoyl-[acp] + NADPH + H+ (R04962, EC 1.3.1.10). Catalysed by enoyl-[acyl-carrier protein] reductase I: fabI.
17) Decanoyl-[acp] + Malonyl-[acyl-carrier protein] => 3-Oxododecanoyl-[acp]. Reaction R04963.
18) 3-Oxododecanoyl-[acp] => (3R)-3-Hydroxydodecanoyl-[acyl-carrier protein]. Reaction R04964.
19) (3R)-3-Hydroxydodecanoyl-[acyl-carrier protein] => trans-Dodec-2-enoyl-[acp]. (3R)-3-Hydroxydodecanoyl-[acyl-carrier protein] <=> trans-Dodec-2-enoyl-[acp] + H2O (R04965, EC 4.2.1.59). Catalysed by 3-hydroxyacyl-[acyl-carrier-protein] dehydratase: fabZ.
20) trans-Dodec-2-enoyl-[acp] => Dodecanoyl-[acyl-carrier protein]. Dodecanoyl-[acyl-carrier protein] + NAD+ <=> trans-Dodec-2-enoyl-[acp] + NADH + H+ (R04724, EC 1.3.1.9). Catalysed by enoyl-[acyl-carrier protein] reductase I: fabI. Alternatively: Dodecanoyl-[acyl-carrier protein] + NADP+ <=> trans-Dodec-2-enoyl-[acp] + NADPH + H+ (R04725, EC 1.3.1.10). Catalysed by enoyl-[acyl-carrier protein] reductase I: fabI.
21) Dodecanoyl-[acyl-carrier protein] + Malonyl-[acyl-carrier protein] => 3-Oxotetradecanoyl-[acp]. Reaction R04726.
22) 3-Oxotetradecanoyl-[acp] => (3R)-3-Hydroxytetradecanoyl-[acyl-carrier protein]. Reaction R04566.
23) (3R)-3-Hydroxytetradecanoyl-[acyl-carrier protein] => trans-Tetradec-2-enoyl-[acp]. (3R)-3-Hydroxytetradecanoyl-[acyl-carrier protein] <=> trans-Tetradec-2-enoyl-[acp] + H2O (R04568, EC 4.2.1.59). Catalysed by 3-hydroxyacyl-[acyl-carrier-protein] dehydratase: fabZ.
24) trans-Tetradec-2-enoyl-[acp] => Tetradecanoyl-[acp]. Tetradecanoyl-[acp] + NAD+ <=> trans-Tetradec-2-enoyl-[acp] + NADH + H+ (R04966, EC 1.3.1.9). Catalysed by enoyl-[acyl-carrier protein] reductase I: fabI. Alternatively: Tetradecanoyl-[acp] + NADP+ <=> trans-Tetradec-2-enoyl-[acp] + NADPH + H+ (R04967, EC 1.3.1.10). Catalysed by enoyl-[acyl-carrier protein] reductase I: fabI.
25) Tetradecanoyl-[acp] + Malonyl-[acyl-carrier protein] => 3-Oxohexadecanoyl-[acp]. Reaction R04968.
26) 3-Oxohexadecanoyl-[acp] => (3R)-3-Hydroxypalmitoyl-[acyl-carrier protein]. Reaction R04543.
27) (3R)-3-Hydroxypalmitoyl-[acyl-carrier protein] => trans-Hexadec-2-enoyl-[acp]. (3R)-3-Hydroxypalmitoyl-[acyl-carrier protein] <=> trans-Hexadec-2-enoyl-[acp] + H2O (R04544, EC 4.2.1.59). Catalysed by 3-hydroxyacyl-[acyl-carrier-protein] dehydratase: fabZ.
28) trans-Hexadec-2-enoyl-[acp] => Hexadecanoyl-[acp]. Hexadecanoyl-[acp] + NAD+ <=> trans-Hexadec-2-enoyl-[acp] + NADH + H+ (R04969, EC 1.3.1.9). Catalysed by enoyl-[acyl-carrier protein] reductase I: fabI. Alternatively: Hexadecanoyl-[acp] + NADP+ <=> trans-Hexadec-2-enoyl-[acp] + NADPH + H+ (R04970, EC 1.3.1.10). Catalysed by enoyl-[acyl-carrier protein] reductase I: fabI.

Further reactions:
  Acetyl-CoA => Malonyl-CoA. ATP + Acetyl-CoA + HCO3- <=> ADP + Orthophosphate + Malonyl-CoA (R00742, EC 6.4.1.2). Catalysed by acetyl-CoA carboxylase carboxyl transferase subunit beta: accD (V3I05_04355); acetyl-CoA carboxylase biotin carboxyl carrier protein: accB (V3I05_08930).
  Malonyl-CoA => Malonyl-[acyl-carrier protein]. Malonyl-CoA + Acyl-carrier protein <=> CoA + Malonyl-[acyl-carrier protein] (R01626, EC 2.3.1.39). Catalysed by [acyl-carrier-protein] S-malonyltransferase: fabD (V3I05_04465).
  (3R)-3-Hydroxyoctadecanoyl-[acyl-carrier protein] => (2E)-Octadecenoyl-[acp]. (3R)-3-Hydroxyoctadecanoyl-[acyl-carrier protein] <=> (2E)-Octadecenoyl-[acp] + H2O (R07764, EC 2.3.1.-, 4.2.1.-). Catalysed by 3-hydroxyacyl-[acyl-carrier-protein] dehydratase: fabZ.
  (2E)-Octadecenoyl-[acp] => Octadecanoyl-[acyl-carrier protein]. (2E)-Octadecenoyl-[acp] + NADH + H+ <=> Octadecanoyl-[acyl-carrier protein] + NAD+ (R07765, EC 1.3.1.9). Catalysed by enoyl-[acyl-carrier protein] reductase I: fabI.

This pathway is Fatty acid metabolism - Helicobacter mastomyrinus.
KEGG pathway hmy01212
Class: Pathway map

Modules complete in this genome:
  Fatty acid biosynthesis, elongation (M00083)
